Cytochrome metabolism in Mus musculus
Subsystem of Mus musculus (BaloniLab/iMiceBrain), a genome-scale metabolic model of Mus musculus. It holds 5 reactions and 8 genes.

1. 4-Nitrophenol Sulfotransferase
   3'-Phosphoadenylyl Sulfate + 4-Nitrophenolate => H+ + Adenosine 3,5-Bismonophosphate + 4-Nitrophenyl Sulfate  (cytoplasm)
   Genes: Sult1a1

2. Fatty Acid Omega-Hydroxylase
   Oxygen + NADPH + Hexadecanoate (N-C16:0) => H2O + NADP+ + Omega Hydroxy Hexadecanoate (N-C16:0)  (cytoplasm)
   Genes: Cyp4a31 or Cyp4a32 or Cyp4a10 or Cyp4a30b

3. Cytochrome P450 2D6
   Oxygen + H+ + NADPH + Debrisoquine => H2O + NADP+ + 4-Hydroxy Debrisoquine  (cytoplasm)
   Genes: Cyp2d22

4. Cytochrome P450 2E1
   Oxygen + H+ + NADPH + 4-Nitrophenolate => H2O + 2-Hydroxy-4-Nitrophenolate + NADP+  (cytoplasm)
   Genes: Cyp2e1

5. Cytochrome p450 4F12/4F2
   H+ + NADPH + Oxygen + Ebastine => NADP+ + H2O + Hydroxylated Ebastine  (endoplasmic_reticulum)
   Genes: Cyp4f14